Lactobacillus salivarius DSM 20555 = ATCC 11741 (Tjmoutinho/Lactobacillus): Phenylalanine metabolism
Organism: Ligilactobacillus salivarius DSM 20555 = ATCC 11741
4 reactions and 4 genes.
The model file names no subsystems; reactions are grouped by the subsystem or pathway that their identifiers have in BiGG, VMH, KEGG or MetaCyc, so a group may be only a fragment of its pathway.

1. 2-phenylacetamide amidohydrolase (rxn01843_c), EC 3.5.1.4
   H2O + H+ + 2-Phenylacetamide <-> NH3 + PACT  (cytosol)
   Genes: 1423799_._3_._peg_._949

2. acetaldehyde:NAD+ oxidoreductase (CoA-acetylating) (rxn00171_c), EC 1.2.1.10
   NAD + CoA + Acetaldehyde <-> NADH + Acetyl-CoA + H+  (cytosol)
   Genes: 1423799_._3_._peg_._507

3. (S)-3-hydroxyacyl-CoA:NAD+ oxidoreductase (rxn04750_c), EC 1.1.1.157, 1.1.1.35
   NAD + 4 H+ + (3S)-3-Hydroxyadipyl-CoA <-> NADH + 3-Oxoadipyl-CoA  (cytosol)
   Genes: 1423799_._3_._peg_._1833 or 1423799_._3_._peg_._1833

4. L-Phenylalanine:2-oxoglutarate aminotransferase (rxn00493_c), EC 2.6.1.1, 2.6.1.5, 2.6.1.57
   2-Oxoglutarate + L-Phenylalanine <-> L-Glutamate + Phenylpyruvate  (cytosol)
   Genes: 1423799_._3_._peg_._91

Genes: 1423799_._3_._peg_._949, 1423799_._3_._peg_._507, 1423799_._3_._peg_._1833, 1423799_._3_._peg_._91